One subsystem of 644_or_mb1_mdr_rdr_dp_mb2_lib_bz_fix (JorgeAEP/JorgeEspejel_MasterThesis), a genome-scale metabolic model of an organism or community that the file does not name: 68 reactions and 3 genes.
The model file names no subsystems; reactions are grouped by the subsystem or pathway that their identifiers have in BiGG, VMH, KEGG or MetaCyc, so a group may be only a fragment of its pathway.

1. 3 Hydroxyacyl ACPCoA Transacylase
   (R)-3-Hydroxytetradecanoyl-[acyl-carrier protein] + CoA ⇌ Acyl carrier protein + (R)-3-hydroxytetradecanoyl-coa  (cytosol)
   MetaNetX MNXR94872

2. 3 hydroxyacyl Coa dehydratase   3R  3 hydroxytetradecanoyl CoA
   (R)-3-hydroxytetradecanoyl-coa ⇌ H2O + Trans-Tetradec-2-enoyl-CoA  (cytosol)
   Genes: JMCDPC_04264

3. R 3 Hydroxyacid Acyl CoA Synthetase  C100
   3 hydroxydecanoic acid + ATP + CoA → (R)-Hydroxydecanoyl-CoA + AMP + Diphosphate  (cytosol)
   Genes: JMCDPC_00043 or JMCDPC_00985

4. 3 hydroxyacyl Coa dehydratase   3R  3 hydroxydecanoyl CoA
   (R)-Hydroxydecanoyl-CoA ⇌ Trans-Dec-2-enoyl-CoA + H2O  (cytosol)
   Genes: JMCDPC_04264

5. R 3 Hydroxyacid Acyl CoA Synthetase  C120
   3 Hydroxydodecanoic acid + ATP + CoA → (R)-3-Hydroxydodecanoyl-CoA + AMP + Diphosphate  (cytosol)
   Genes: JMCDPC_00043 or JMCDPC_00985

6. 3 hydroxyacyl Coa dehydratase   3R  3 hydroxydodecanoyl CoA
   (R)-3-Hydroxydodecanoyl-CoA ⇌ Trans-Dodec-2-enoyl-CoA + H2O  (cytosol)
   Genes: JMCDPC_04264

7. R 3 Hydroxyacid Acyl CoA Synthetase  C121
   3 Hydroxydodecanoic 5 en acid + ATP + CoA → (R)-Hydroxydodecanoyl-5-en-CoA + AMP + Diphosphate  (cytosol)
   Genes: JMCDPC_00043 or JMCDPC_00985

8. 3 hydroxyacyl Coa dehydratase   3R  3 hydroxy  5Z  dodedecenyl CoA
   (R)-Hydroxydodecanoyl-5-en-CoA ⇌ Trans cis dodedeca 2 5 dienoyl CoA + H2O  (cytosol)
   Genes: JMCDPC_04264

9. R  Hydroxyacyl CoANADP oxidoreductase
   3 oxo 5Z dodedecenyl CoA + H+ + NADPH ⇌ (R)-Hydroxydodecanoyl-5-en-CoA + NADP+  (cytosol)

10. R 3 Hydroxyacid Acyl CoA Synthetase  C121d6
   3 Hydroxydodecanoic 6 en acid + ATP + CoA → 3 hydroxy 6Z dodedecenyl CoA + AMP + Diphosphate  (cytosol)
   Genes: JMCDPC_00043 or JMCDPC_00985

11. 3 hydroxyacyl Coa dehydratase   R  3 hydroxy  6Z  dodedecenyl CoA
   3 hydroxy 6Z dodedecenyl CoA ⇌ Trans cis dodedec 2 6 dienoyl CoA + H2O  (cytosol)
   Genes: JMCDPC_04264

12. R 3 Hydroxyacid Acyl CoA Synthetase  C140
   3 Hydroxytetradecanoic acid + ATP + CoA → (R)-3-hydroxytetradecanoyl-coa + AMP + Diphosphate  (cytosol)
   Genes: JMCDPC_00043 or JMCDPC_00985

13. R 3 Hydroxyacid Acyl CoA Synthetase  C141
   3 hydroxy cis myristol 7 en + ATP + CoA → (R)-3-hydroxy-cis-myristol-7-eoyl-CoA + AMP + Diphosphate  (cytosol)
   Genes: JMCDPC_00043 or JMCDPC_00985

14. 3 hydroxyacyl Coa dehydratase   3R  3 hydroxy  7Z  tetradecenyl CoA
   (R)-3-hydroxy-cis-myristol-7-eoyl-CoA ⇌ H2O + Trans cis tetradeca 2 7 dienoyl CoA  (cytosol)
   Genes: JMCDPC_04264

15. R 3 Hydroxyacid Acyl CoA Synthetase  C141
   3 hydroxy 5Z tetradecenic acid + ATP + CoA → 3 hydroxy 5Z tetradecenyl CoA + AMP + Diphosphate  (cytosol)
   Genes: JMCDPC_00043 or JMCDPC_00985

16. 3 hydroxyacyl Coa dehydratase   3R  3 hydroxy  5Z  tetradecenyl CoA
   3 hydroxy 5Z tetradecenyl CoA ⇌ H2O + Trans cis tetradeca 2 5 dienoyl CoA  (cytosol)
   Genes: JMCDPC_04264

17. R  Hydroxyacyl CoANADP oxidoreductase
   3 oxo 5Z tetradecenyl CoA + H+ + NADPH ⇌ 3 hydroxy 5Z tetradecenyl CoA + NADP+  (cytosol)

18. R 3 Hydroxyacid Acyl CoA Synthetase  C142
   3 hydroxy 5Z 8Z tetradecedienic acid + ATP + CoA → 3 hydroxy 5Z 8Z tetradecedienyl CoA + AMP + Diphosphate  (cytosol)
   Genes: JMCDPC_00043 or JMCDPC_00985

19. 3 hydroxyacyl Coa dehydratase   3R  3 hydroxy 5Z 8Z  tetradecedienyl CoA
   3 hydroxy 5Z 8Z tetradecedienyl CoA ⇌ H2O + Trans cis cis tetradec 2 5 8 trienoyl CoA  (cytosol)
   Genes: JMCDPC_04264

20. R 3 Hydroxyacid Acyl CoA Synthetase  C160
   3 Hydroxyhexadecanoic acid + ATP + CoA → 3 Hydroxyhexadecanoyl CoA + AMP + Diphosphate  (cytosol)
   Genes: JMCDPC_00043 or JMCDPC_00985

21. 3 hydroxyacyl Coa dehydratase   3R  3 hydroxyhexadecanoyl CoA
   3 Hydroxyhexadecanoyl CoA ⇌ H2O + Trans-Hexadec-2-enoyl-CoA  (cytosol)
   Genes: JMCDPC_04264

22. R 3 Hydroxyacid Acyl CoA Synthetase  C40
   ATP + (R)-3-Hydroxybutanoate + CoA → (R)-3-Hydroxybutyryl-CoA + AMP + Diphosphate  (cytosol)
   Genes: JMCDPC_00043 or JMCDPC_00985

23. R 3 Hydroxyacid Acyl CoA Synthetase  C60
   3 hydroxyhexanoic acid + ATP + CoA → (R)-Hydroxyhexanoyl-CoA + AMP + Diphosphate  (cytosol)
   Genes: JMCDPC_00043 or JMCDPC_00985

24. 3 hydroxyacyl Coa dehydratase   3R  3 hydroxyhexanoyl CoA
   (R)-Hydroxyhexanoyl-CoA ⇌ H2O + Trans-Hex-2-enoyl-CoA  (cytosol)
   Genes: JMCDPC_04264

25. R 3 Hydroxyacid Acyl CoA Synthetase  C80
   3 hydroxyoctanoic acid + ATP + CoA → (R)-Hydroxyoctanoyl-CoA + AMP + Diphosphate  (cytosol)
   Genes: JMCDPC_00043 or JMCDPC_00985

26. 3 hydroxyacyl Coa dehydratase   3R  3 hydroxyoctanoyl CoA
   (R)-Hydroxyoctanoyl-CoA ⇌ H2O + Trans-Oct-2-enoyl-CoA  (cytosol)
   Genes: JMCDPC_04264

27. R 3 Hydroxyacid Acyl CoA Synthetase  Phenyl C40
   3 Hydroxyphenylbutanoic acid + ATP + CoA → 3 Hydroxyphenylbutanoyl CoA + AMP + Diphosphate  (cytosol)
   Genes: JMCDPC_00043 or JMCDPC_00985

28. 3 hydroxyacyl Coa dehydratase   3R  3 hydroxyphenylbutanoyl CoA
   3 Hydroxyphenylbutanoyl CoA ⇌ H2O + 4 Phenyl but 2 enoyl CoA  (cytosol)
   Genes: JMCDPC_04264

29. R 3 Hydroxyacid Acyl CoA Synthetase  Phenyl C60
   3 Hydroxy 6 phenylhexanoic acid + ATP + CoA → 3 Hydroxyphenylhexanoyl CoA + AMP + Diphosphate  (cytosol)
   Genes: JMCDPC_00043 or JMCDPC_00985

30. 3 hydroxyacyl Coa dehydratase   3R  3 hydroxyphenylhexanoyl CoA
   3 Hydroxyphenylhexanoyl CoA ⇌ H2O + Phenyl hexa 2 enoyl CoA  (cytosol)
   Genes: JMCDPC_04264

31. R 3 Hydroxyacid Acyl CoA Synthetase  Phenyl C80
   3 Hydroxy 8 phenyloctanoic acid + ATP + CoA → 3 Hydroxyphenyloctanoyl CoA + AMP + Diphosphate  (cytosol)
   Genes: JMCDPC_00043 or JMCDPC_00985

32. 3 hydroxyacyl Coa dehydratase   3R  3 hydroxyphenyloctanoyl CoA
   3 Hydroxyphenyloctanoyl CoA ⇌ H2O + Phenyl octa 2 enoyl CoA  (cytosol)
   Genes: JMCDPC_04264

33. R  Hydroxyacyl CoANADP oxidoreductase
   3 Oxophenyloctanoyl CoA + H+ + NADPH ⇌ 3 Hydroxyphenyloctanoyl CoA + NADP+  (cytosol)

34. 3 Hydroxy 4 Acetylthiobutanoyl CoA Hydrolase
   3 Hydroxy 4 acetylthiobutanyl CoA + H2O → 3 Hydroxy 4 acetylthiobutanoic acid + CoA + H+  (cytosol)

35. 3R  3 Hydroxyacyl CoANADP oxidoreductase
   3 oxo 4Z decenoyl CoA + H+ + NADPH ⇌ 3 Hydroxy 4Z decenoyl CoA + NADP+  (cytosol)

36. 3 hydroxyacyl Coa dehydratase   R  3 hydroxy  4Z  decenyl CoA
   3 Hydroxy 4Z decenoyl CoA ⇌ 2 trans 4 cis decadienoyl CoA + H2O  (cytosol)
   Genes: JMCDPC_04264

37. R hydroxy phenyl acyl CoA thioesterase  C101
   3 Hydroxy 4Z decenoyl CoA + H2O → 3 Hydroxy 4Z decenic acid + CoA + H+  (cytosol)

38. R 3 Hydroxyacid Acyl CoA Synthetase  C101
   3 Hydroxy 4Z decenic acid + ATP + CoA → 3 Hydroxy 4Z decenoyl CoA + AMP + Diphosphate  (cytosol)
   Genes: JMCDPC_00043 or JMCDPC_00985

39. R  Hydroxyacyl CoANADP oxidoreductase
   3 Oxophenyldecanoyl CoA + H+ + NADPH ⇌ 3 Hydroxyphenyldecanoyl CoA + NADP+  (cytosol)

40. 3 hydroxyacyl Coa dehydratase   3R  3 hydroxyphenyldecanoyl CoA
   3 Hydroxyphenyldecanoyl CoA ⇌ H2O + Phenyl deca 2 enoyl CoA  (cytosol)
   Genes: JMCDPC_04264

41. R hydroxy phenyl acyl CoA thioesterase  Phenyl C100
   3 Hydroxyphenyldecanoyl CoA + H2O → 3 Hydroxy 10 phenyldecanoic acid + CoA + H+  (cytosol)

42. R 3 Hydroxyacid Acyl CoA Synthetase  Phenyl C100
   3 Hydroxy 10 phenyldecanoic acid + ATP + CoA → 3 Hydroxyphenyldecanoyl CoA + AMP + Diphosphate  (cytosol)
   Genes: JMCDPC_00043 or JMCDPC_00985

43. R  Hydroxyacyl CoANADP oxidoreductase
   3 Oxophenylheptanoyl CoA + H+ + NADPH ⇌ 3 Hydroxyphenylheptanoyl CoA + NADP+  (cytosol)

44. 3 hydroxyacyl Coa dehydratase   3R  3 hydroxyphenylheptanoyl CoA
   3 Hydroxyphenylheptanoyl CoA ⇌ H2O + Phenyl hepta 2 enoyl CoA  (cytosol)
   Genes: JMCDPC_04264

45. R hydroxy phenyl acyl CoA thioesterase  Phenyl C70
   3 Hydroxyphenylheptanoyl CoA + H2O → 3 Hydroxy 7 phenylheptanoic acid + CoA + H+  (cytosol)

46. R 3 Hydroxyacid Acyl CoA Synthetase  Phenyl C70
   3 Hydroxy 7 phenylheptanoic acid + ATP + CoA → 3 Hydroxyphenylheptanoyl CoA + AMP + Diphosphate  (cytosol)
   Genes: JMCDPC_00043 or JMCDPC_00985

47. R  Hydroxyacyl CoANADP oxidoreductase
   3 Oxophenylnonanoyl CoA + H+ + NADPH ⇌ 3 Hydroxyphenylnonanoyl CoA + NADP+  (cytosol)

48. 3 hydroxyacyl Coa dehydratase   3R  3 hydroxyphenylnonanoyl CoA
   3 Hydroxyphenylnonanoyl CoA ⇌ H2O + Phenyl nona 2 enoyl CoA  (cytosol)
   Genes: JMCDPC_04264

49. R hydroxy phenyl acyl CoA thioesterase  Phenyl C90
   3 Hydroxyphenylnonanoyl CoA + H2O → 3 Hydroxy 9 phenylnonanoic acid + CoA + H+  (cytosol)

50. R 3 Hydroxyacid Acyl CoA Synthetase  Phenyl C90
   3 Hydroxy 9 phenylnonanoic acid + ATP + CoA → 3 Hydroxyphenylnonanoyl CoA + AMP + Diphosphate  (cytosol)
   Genes: JMCDPC_00043 or JMCDPC_00985

51. R 3 Hydroxyacid Acyl CoA Synthetase  C50
   3 Hydroxypentanoic acid + ATP + CoA → 3 Hydroxpypentoyl CoA + AMP + Diphosphate  (cytosol)
   Genes: JMCDPC_00043 or JMCDPC_00985

52. 3 hydroxyacyl Coa dehydratase   3R  3 hydroxypentanoyl CoA
   3 Hydroxpypentoyl CoA ⇌ H2O + Pent-2-enoyl-CoA  (cytosol)
   Genes: JMCDPC_04264

53. R hydroxy acyl CoA thioesterase  C50
   3 Hydroxpypentoyl CoA + H2O → 3 Hydroxypentanoic acid + CoA + H+  (cytosol)

54. R 3 Hydroxyacid Acyl CoA Synthetase  C70
   3 hydroxyheptanoic acid + ATP + CoA → 3 Hydroxyheptanoyl CoA + AMP + Diphosphate  (cytosol)
   Genes: JMCDPC_00043 or JMCDPC_00985

55. 3 hydroxyacyl Coa dehydratase   3R  3 hydroxyheptanoyl CoA
   3 Hydroxyheptanoyl CoA ⇌ H2O + Hep 2 enoyl CoA  (cytosol)
   Genes: JMCDPC_04264

56. R hydroxy acyl CoA thioesterase  C70
   3 Hydroxyheptanoyl CoA + H2O → 3 hydroxyheptanoic acid + CoA + H+  (cytosol)

57. R 3 Hydroxyacid Acyl CoA Synthetase  C90
   3 hydroxynonanoic acid + ATP + CoA → 3 Hydroxynonanoyl CoA + AMP + Diphosphate  (cytosol)
   Genes: JMCDPC_00043 or JMCDPC_00985

58. 3 hydroxyacyl Coa dehydratase   3R  3 hydroxynonanoyl CoA
   3 Hydroxynonanoyl CoA ⇌ H2O + Nona 2 enoyl CoA  (cytosol)
   Genes: JMCDPC_04264

59. R hydroxy acyl CoA thioesterase  C90
   3 Hydroxynonanoyl CoA + H2O → 3 hydroxynonanoic acid + CoA + H+  (cytosol)

60. R 3 Hydroxyacid Acyl CoA Synthetase  Phenyl C50
   3 Hydroxy 5 phenylpentanoic acic + ATP + CoA → 3 Hydroxyphenylpentanoyl CoA + AMP + Diphosphate  (cytosol)
   Genes: JMCDPC_00043 or JMCDPC_00985

61. 3 hydroxyacyl Coa dehydratase   3R  3 hydroxyphenylpentanoyl CoA
   3 Hydroxyphenylpentanoyl CoA ⇌ H2O + Phenyl pent 2 enoyl CoA  (cytosol)
   Genes: JMCDPC_04264

62. R hydroxy phenyl acyl CoA thioesterase  Phenyl C50
   3 Hydroxyphenylpentanoyl CoA + H2O → 3 Hydroxy 5 phenylpentanoic acic + CoA + H+  (cytosol)

63. R 3 Hydroxyacid Acyl CoA Synthetase  Acetylthio C40
   3 Hydroxy 4 acetylthiobutanoic acid + ATP + CoA → 3 Hydroxy 4 acetylthiobutanyl CoA + AMP + Diphosphate  (cytosol)
   Genes: JMCDPC_00043 or JMCDPC_00985

64. 3 hydroxyacyl Coa dehydratase   3R  3 hydroxy 4 acetylthiobutanoyl CoA
   3 Hydroxy 4 acetylthiobutanyl CoA ⇌ 4 acetylthiobut 2 enoyl CoA + H2O  (cytosol)
   Genes: JMCDPC_04264

65. R hydroxy acetylthio acyl CoA thioesterase  Acetylthio C40
   3 Hydroxy 4 acetylthiobutanyl CoA + H2O → 3 Hydroxy 4 acetylthiobutanoic acid + CoA + H+  (cytosol)

66. R 3 Hydroxyacid Acyl CoA Synthetase  Acetylthio C60
   3 Hydroxy 6acetylthiohexanoic acid + ATP + CoA → 3 Hydroxy 6 acetylthiohexanoyl CoA + AMP + Diphosphate  (cytosol)
   Genes: JMCDPC_00043 or JMCDPC_00985

67. 3 hydroxyacyl Coa dehydratase   3R  3 hydroxy 6 acetylthiohexanoyl CoA
   3 Hydroxy 6 acetylthiohexanoyl CoA ⇌ 6 acetylthiohex 2 enoyl CoA + H2O  (cytosol)
   Genes: JMCDPC_04264

68. R hydroxy acetylthio acyl CoA thioesterase  Acetylthio C60
   3 Hydroxy 6 acetylthiohexanoyl CoA + H2O → 3 Hydroxy 6acetylthiohexanoic acid + CoA + H+  (cytosol)

Genes: JMCDPC_00043, JMCDPC_00985, JMCDPC_04264

Subsystem: PHAs Metabolism